# Cardiolipin Biosynthesis CL(18:4(6Z,9Z,12Z,15Z)/20:5(5Z,8Z,11Z,14Z,17Z)/18:0/20:3(11Z,14Z,17Z)) (SMP0298376)

Organism: Mus musculus
Category: Metabolite Pathway / Metabolic

## Reactions among these elements
1. Dihydroxyacetone phosphate + NADH => Glycerol 3-phosphate + NAD; enzyme: Glycerol-3-phosphate dehydrogenase [NAD(+)], cytoplasmic (Gpd1)
2. Stearidonoyl-CoA + Glycerol 3-phosphate => Coenzyme A + LysoPA(18:4(6Z,9Z,12Z,15Z)/0:0); enzyme: Glycerol-3-phosphate acyltransferase (Gpam)
3. LysoPA(18:4(6Z,9Z,12Z,15Z)/0:0) + Eicosapentaenoyl-CoA => Coenzyme A + PA(18:4(6Z,9Z,12Z,15Z)/20:5(5Z,8Z,11Z,14Z,17Z)); enzyme: 1-Acyl-sn-glycerol-3-phosphate acyltransferase epsilon

## Proteins
Glycerol-3-phosphate dehydrogenase [NAD(+)], cytoplasmic (Gpd1, P13707); Glycerol-3-phosphate dehydrogenase [NAD(+)], cytoplasmic (Gpd1, Q5DTS5); 1-Acyl-sn-glycerol-3-phosphate acyltransferase epsilon (Agpat5, Q9D1E8); 1-acyl-sn-glycerol-3-phosphate acyltransferase epsilon (Agpat5, Q8CGN6); Phosphatidate cytidylyltransferase 2 (Cds2, Q99L43); Phosphatidate cytidylyltransferase 2 (Cds2, Q6NSU1); CDP-diacylglycerol--glycerol-3-phosphate 3-phosphatidyltransferase, mitochondrial (Pgs1, Q8BHF7); CDP-diacylglycerol--glycerol-3-phosphate 3-phosphatidyltransferase, mitochondrial (Pgs1, Q8R4R7); Phosphatidylglycerophosphatase and protein-tyrosine phosphatase 1 (Ptpmt1, Q66GT5); Phosphatidylglycerophosphatase and protein-tyrosine phosphatase 1 (Ptpmt1, Q9D622); Glycerol-3-phosphate acyltransferase; Cardiolipin synthase

## Genes in the diagram
Gpam, Crls1

## Metabolites
Coenzyme A; Cytidine monophosphate; Cytidine triphosphate; Dihydroxyacetone phosphate; Eicosapentaenoyl-CoA; Glycerol 3-phosphate; Hydrogen Ion; LysoPA(18:4(6Z,9Z,12Z,15Z)/0:0); NAD; NADH; PA(18:4(6Z,9Z,12Z,15Z)/20:5(5Z,8Z,11Z,14Z,17Z)); PG(16:0/16:0); Phosphate; Pyrophosphate; Stearidonoyl-CoA; Water

## Summary
Cardiolipin (CL) is an important component of the inner mitochondrial membrane where it constitutes about 20% of the total lipid composition. It is essential for the optimal function of numerous enzymes that are involved in mitochondrial energy metabolism (Wikipedia). Cardiolipin biosynthesis occurs mainly in the mitochondria, but there also exists an alternative synthesis route for CDP-diacylglycerol that takes place in the endoplasmic reticulum. This second route may supplement this pathway. All membrane-localized enzymes are coloured dark green in the image. First, dihydroxyacetone phosphate (or glycerone phosphate) from glycolysis is used by the cytosolic enzyme glycerol-3-phosphate dehydrogenase [NAD(+)] to synthesize sn-glycerol 3-phosphate. Second, the mitochondrial outer membrane enzyme glycerol-3-phosphate acyltransferase esterifies an acyl-group to the sn-1 position of sn-glycerol 3-phosphate to form 1-acyl-sn-glycerol 3-phosphate (lysophosphatidic acid or LPA). Third, the enzyme 1-acyl-sn-glycerol-3-phosphate acyltransferase converts LPA into phosphatidic acid (PA or 1,2-diacyl-sn-glycerol 3-phosphate) by esterifying an acyl-group to the sn-2 position of the glycerol backbone. PA is then transferred to the inner mitochondrial membrane to continue cardiolipin synthesis. Fourth, magnesium-dependent phosphatidate cytidylyltransferase catalyzes the conversion of PA into CDP-diacylglycerol. Fifth, CDP-diacylglycerol--glycerol-3-phosphate 3-phosphatidyltransferase synthesizes phosphatidylglycerophosphate (PGP). Sixth, phosphatidylglycerophosphatase and protein-tyrosine phosphatase dephosphorylates PGP to form phosphatidylglycerol (PG). Last, cardiolipin synthase catalyzes the synthesis of cardiolipin by transferring a phosphatidyl group from a second CDP-diacylglycerol to PG. It requires a divalent metal cation cofactor.

## References
PMID 3027100, PMID 3755721, PMID 3015943, PMID 1721057, PMID 16682971, PMID 16141072